# Cardiolipin Biosynthesis CL(22:6(4Z,7Z,10Z,13Z,16Z,19Z)/22:5(7Z,10Z,13Z,16Z,19Z)/18:2(9Z,12Z)/22:5(4Z,7Z,10Z,13Z,16Z)) (SMP0255608)

Organism: Homo sapiens
Category: Metabolite Pathway / Metabolic

## Summary
Cardiolipin (CL) is an important component of the inner mitochondrial membrane where it constitutes about 20% of the total lipid composition. It is essential for the optimal function of numerous enzymes that are involved in mitochondrial energy metabolism (Wikipedia). Cardiolipin biosynthesis occurs mainly in the mitochondria, but there also exists an alternative synthesis route for CDP-diacylglycerol that takes place in the endoplasmic reticulum. This second route may supplement this pathway. All membrane-localized enzymes are coloured dark green in the image. First, dihydroxyacetone phosphate (or glycerone phosphate) from glycolysis is used by the cytosolic enzyme glycerol-3-phosphate dehydrogenase [NAD(+)] to synthesize sn-glycerol 3-phosphate. Second, the mitochondrial outer membrane enzyme glycerol-3-phosphate acyltransferase esterifies an acyl-group to the sn-1 position of sn-glycerol 3-phosphate to form 1-acyl-sn-glycerol 3-phosphate (lysophosphatidic acid or LPA). Third, the enzyme 1-acyl-sn-glycerol-3-phosphate acyltransferase converts LPA into phosphatidic acid (PA or 1,2-diacyl-sn-glycerol 3-phosphate) by esterifying an acyl-group to the sn-2 position of the glycerol backbone. PA is then transferred to the inner mitochondrial membrane to continue cardiolipin synthesis. Fourth, magnesium-dependent phosphatidate cytidylyltransferase catalyzes the conversion of PA into CDP-diacylglycerol. Fifth, CDP-diacylglycerol--glycerol-3-phosphate 3-phosphatidyltransferase synthesizes phosphatidylglycerophosphate (PGP). Sixth, phosphatidylglycerophosphatase and protein-tyrosine phosphatase dephosphorylates PGP to form phosphatidylglycerol (PG). Last, cardiolipin synthase catalyzes the synthesis of cardiolipin by transferring a phosphatidyl group from a second CDP-diacylglycerol to PG. It requires a divalent metal cation cofactor.

## References
PMID 16678169, PMID 21173190, PMID 22409430, PMID 18238778, PMID 16460752, PMID 24549054, PMID 7772607, PMID 14702039, PMID 17974005